v4.1.2 (Halion1/dFBA-Y.lipo): Taurine and hypotaurine metabolism
Organism: Yarrowia lipolytica
3 reactions and 3 genes.

1. g-glutamyltransferase, EC 2.3.2.2, 3.4.19.13
   glutathione + L-alanine -> L-cysteinylglycine + L-gamma-glutamyl-L-alanine  (cytoplasm)
   Genes: YALI0C11363g
   Note: Reaction included due to orthology with S. cerevisiae gene, added by getModelFromHomology

2. glutamate decarboxylase, EC 4.1.1.15
   H+ + L-glutamate -> CO2 + gamma-aminobutyrate  (cytoplasm)
   Genes: YALI0F08415g
   Evidence: PMID 11031268
   KEGG R00261
   Note: Reaction included due to orthology and bidirectional BLAST with S. cerevisiae gene, added by getModelFromHomology

3. glutamate dehydrogenase (NAD), EC 1.4.1.2
   H2O + L-glutamate + NAD -> 2-oxoglutarate + ammonium + H+ + NADH  (cytoplasm)
   Genes: YALI0E09603g
   Evidence: PMID 14554197
   Note: Reaction included due to orthology and bidirectional BLAST with S. cerevisiae gene, added by getModelFromHomology